Ubiquinone and other terpenoid-quinone biosynthesis - Pseudomonas putida BIRD-1
KEGG pathway ppb00130
Organism: Pseudomonas putida BIRD-1 (Prokaryotes > Bacteria > other Gammaproteobacteria > Pseudomonas)
Projected from a reference pathway through KEGG orthologs, so not all of it need apply to this organism.
Class: Metabolism > Metabolism of cofactors and vitamins

Ubiquinone biosynthesis, prokaryotes, chorismate (+ polyprenyl-PP) => ubiquinol (module M00117, complete in this genome)
1. Chorismate <=> 4-Hydroxybenzoate. 4-Hydroxybenzoate + Pyruvate <=> Chorismate (R01302, EC 4.1.3.40). Catalysed by chorismate lyase: PPUBIRD1_5109.
2. 4-Hydroxybenzoate + all-trans-Polyprenyl diphosphate => 4-Hydroxy-3-polyprenylbenzoate. all-trans-Polyprenyl diphosphate + 4-Hydroxybenzoate <=> 4-Hydroxy-3-polyprenylbenzoate + Diphosphate (R05000, EC 2.5.1.39). Catalysed by 4-hydroxybenzoate polyprenyltransferase: ubiA (PPUBIRD1_5110).
3. 4-Hydroxy-3-polyprenylbenzoate => 2-Polyprenylphenol. 2-Polyprenylphenol + CO2 <=> 4-Hydroxy-3-polyprenylbenzoate (R04985, EC 4.1.1.98). Catalysed by 4-hydroxy-3-polyprenylbenzoate decarboxylase: PPUBIRD1_5009; flavin prenyltransferase: ubiD (PPUBIRD1_0597).
4. 2-Polyprenylphenol => 2-Polyprenyl-6-hydroxyphenol. 2-Polyprenylphenol + NADPH + H+ + Oxygen <=> 2-Polyprenyl-6-hydroxyphenol + NADP+ + H2O (R08768, EC 1.14.13.240). Catalysed by 2-polyprenylphenol 6-hydroxylase: ubiF (PPUBIRD1_4992).
5. 2-Polyprenyl-6-hydroxyphenol => 2-Polyprenyl-6-methoxyphenol. 2-Polyprenyl-6-hydroxyphenol + S-Adenosyl-L-methionine <=> 2-Polyprenyl-6-methoxyphenol + S-Adenosyl-L-homocysteine (R08769, EC 2.1.1.222). Catalysed by 2-polyprenyl-6-hydroxyphenyl methylase / 3-demethylubiquinone-9 3-methyltransferase: ubiG (PPUBIRD1_3848).
6. 2-Polyprenyl-6-methoxyphenol => 2-Methoxy-6-all-trans-polyprenyl-1,4-benzoquinol. 2-Polyprenyl-6-methoxyphenol + Oxygen <=> 2-Methoxy-6-all-trans-polyprenyl-1,4-benzoquinol + H2O (R12658, EC 1.14.13.-). Catalysed by 2-octaprenyl-6-methoxyphenol hydroxylase: ubiH (PPUBIRD1_4994).
7. 2-Methoxy-6-all-trans-polyprenyl-1,4-benzoquinol => 5-Methoxy-2-methyl-3-(all-trans-polyprenyl)benzene-1,4-diol. S-Adenosyl-L-methionine + 2-Methoxy-6-all-trans-polyprenyl-1,4-benzoquinol <=> S-Adenosyl-L-homocysteine + 5-Methoxy-2-methyl-3-(all-trans-polyprenyl)benzene-1,4-diol (R09737, EC 2.1.1.201). Catalysed by demethylmenaquinone methyltransferase / 2-methoxy-6-polyprenyl-1,4-benzoquinol methylase: ubiE (PPUBIRD1_4799).
8. 5-Methoxy-2-methyl-3-(all-trans-polyprenyl)benzene-1,4-diol => 3-Demethylubiquinol. 5-Methoxy-2-methyl-3-(all-trans-polyprenyl)benzene-1,4-diol + Reduced acceptor + Oxygen <=> 3-Demethylubiquinol + Acceptor + H2O (R12067, EC 1.14.99.60). Catalysed by 3-demethoxyubiquinol 3-hydroxylase: PPUBIRD1_0464.
9. 3-Demethylubiquinol => Ubiquinol. S-Adenosyl-L-methionine + 3-Demethylubiquinol <=> S-Adenosyl-L-homocysteine + Ubiquinol (R12657, EC 2.1.1.64). Catalysed by 2-polyprenyl-6-hydroxyphenyl methylase / 3-demethylubiquinone-9 3-methyltransferase: ubiG.

Further reactions
  Demethylmenaquinol => Menaquinol. Demethylmenaquinol + S-Adenosyl-L-methionine <=> Menaquinol + S-Adenosyl-L-homocysteine (R09736, EC 2.1.1.163). Catalysed by demethylmenaquinone methyltransferase / 2-methoxy-6-polyprenyl-1,4-benzoquinol methylase: ubiE.
  Phylloquinone => Phylloquinol. Phylloquinone + NADH + H+ <=> Phylloquinol + NAD+ (R03816, EC 1.6.5.2). Catalysed by NAD(P)H dehydrogenase (quinone): PPUBIRD1_3259, PPUBIRD1_2042, PPUBIRD1_2911; NAD(P)H dehydrogenase (quinone): wrbA (PPUBIRD1_3972).
  Links 2-Polyprenyl-3-methyl-6-methoxy-1,4-benzoquinone and 2-Polyprenyl-3-methyl-5-hydroxy-6-methoxy-1,4-benzoquinone. 2-Polyprenyl-3-methyl-6-methoxy-1,4-benzoquinone + Reduced acceptor + Oxygen <=> 2-Polyprenyl-3-methyl-5-hydroxy-6-methoxy-1,4-benzoquinone + Acceptor + H2O (R08775, EC 1.14.13.-). Catalysed by 3-demethoxyubiquinol 3-hydroxylase: PPUBIRD1_0464.
  Menaquinone => Menaquinol. Menaquinone + H+ + NADH <=> Menaquinol + NAD+ (R02964, EC 1.6.5.2). Catalysed by NAD(P)H dehydrogenase (quinone): PPUBIRD1_3259, PPUBIRD1_2042, PPUBIRD1_2911; NAD(P)H dehydrogenase (quinone): wrbA.
  3-(4-Hydroxyphenyl)pyruvate => Homogentisate. 3-(4-Hydroxyphenyl)pyruvate + Oxygen <=> Homogentisate + CO2 (R02521, EC 1.13.11.27). Catalysed by 4-hydroxyphenylpyruvate dioxygenase: PPUBIRD1_2355.
  4-Hydroxybenzoyl-CoA => 4-Hydroxybenzoate. 4-Hydroxybenzoyl-CoA + H2O <=> 4-Hydroxybenzoate + CoA (R01301, EC 3.1.2.23). Catalysed by 4-hydroxybenzoyl-CoA thioesterase: PPUBIRD1_1255.
  2-Polyprenyl-6-methoxyphenol + Oxygen <=> 2-Polyprenyl-6-methoxy-1,4-benzoquinone + H2O (R08773, EC 1.14.13.-). Catalysed by 2-octaprenyl-6-methoxyphenol hydroxylase: ubiH.
  2-Polyprenyl-6-methoxy-1,4-benzoquinone + S-Adenosyl-L-methionine <=> 2-Polyprenyl-3-methyl-6-methoxy-1,4-benzoquinone + S-Adenosyl-L-homocysteine (R08774). Catalysed by demethylmenaquinone methyltransferase / 2-methoxy-6-polyprenyl-1,4-benzoquinol methylase: ubiE.

Modules complete in this genome
  Ubiquinone biosynthesis, prokaryotes, chorismate (+ polyprenyl-PP) => ubiquinol (M00117)
